2-Oxocarboxylic acid metabolism - Stutzerimonas stutzeri CCUG 29243
KEGG pathway psc01210
Organism: Stutzerimonas stutzeri CCUG 29243 (Prokaryotes > Bacteria > other Gammaproteobacteria > Stutzerimonas)
Derived from the reference map by orthology, which does not show that the pathway is active here.
Class: Pathway map

2-Oxocarboxylic acids, also called 2-oxo acids and alpha-keto acids, are the most elementary set of metabolites that includes pyruvate (2-oxopropanoate), 2-oxobutanoate, oxaloacetate (2-oxosuccinate) and 2-oxoglutarate. This diagram illustrates the architecture of chain extension and modification reaction modules for 2-oxocarboxylic acids. The chain extension module RM001 is a tricarboxylic pathway where acetyl-CoA derived carbon is used to extend the chain length by one. The chain modification modules RM002 (including RM032) and RM033, together with a reductive amination step (RC00006 or RC00036), generate basic and branched-chain amino acids, respectively. The modification module RM030 is used in the biosynthesis of glucosinolates, a class of plant secondary metabolites, for conversion to oxime followed by addition of thio-glucose moiety. Furthermore, the chain extension from 2-oxoadipate to 2-oxosuberate is followed by coenzyme B biosynthesis in methonogenic archaea.

Valine/isoleucine biosynthesis, pyruvate => valine / 2-oxobutanoate => isoleucine (module M00019, complete in this genome):
(1) Pyruvate => (S)-2-Acetolactate. (S)-2-Acetolactate + CO2 <=> 2 Pyruvate (R00226, EC 2.2.1.6). Catalysed by acetolactate synthase I/II/III large subunit: A458_04390; acetolactate synthase I/III small subunit: ilvH (A458_04395).
(2) (S)-2-Acetolactate <=> 3-Hydroxy-3-methyl-2-oxobutanoic acid (R05071, EC 1.1.1.86). Catalysed by ketol-acid reductoisomerase: A458_04400.
(3) 3-Hydroxy-3-methyl-2-oxobutanoic acid => (R)-2,3-Dihydroxy-3-methylbutanoate. (R)-2,3-Dihydroxy-3-methylbutanoate + NADP+ <=> 3-Hydroxy-3-methyl-2-oxobutanoic acid + NADPH + H+ (R04440, EC 1.1.1.86). Catalysed by ketol-acid reductoisomerase: A458_04400.
Alternative to steps 2-3: (S)-2-Acetolactate => (R)-2,3-Dihydroxy-3-methylbutanoate. (R)-2,3-Dihydroxy-3-methylbutanoate + NADP+ <=> (S)-2-Acetolactate + NADPH + H+ (R04439, EC 1.1.1.86). Catalysed by ketol-acid reductoisomerase: A458_04400.
(4) (R)-2,3-Dihydroxy-3-methylbutanoate => 3-Methyl-2-oxobutanoic acid. (R)-2,3-Dihydroxy-3-methylbutanoate <=> 3-Methyl-2-oxobutanoic acid + H2O (R04441, EC 4.2.1.9). Catalysed by dihydroxy-acid dehydratase: A458_01240.
(5) 3-Methyl-2-oxobutanoic acid <=> L-Valine. L-Valine + 2-Oxoglutarate <=> 3-Methyl-2-oxobutanoic acid + L-Glutamate (R01214, EC 2.6.1.42). Catalysed by branched-chain amino acid aminotransferase: A458_02210.
(6) New starting compound: 2-Oxobutanoate => (S)-2-Aceto-2-hydroxybutanoate. Pyruvate + 2-Oxobutanoate <=> (S)-2-Aceto-2-hydroxybutanoate + CO2 (R08648, EC 2.2.1.6). Catalysed by acetolactate synthase I/II/III large subunit: A458_04390; acetolactate synthase I/III small subunit: ilvH.
(7) (S)-2-Aceto-2-hydroxybutanoate <=> (R)-3-Hydroxy-3-methyl-2-oxopentanoate (R05069, EC 1.1.1.86). Catalysed by ketol-acid reductoisomerase: A458_04400.
(8) (R)-3-Hydroxy-3-methyl-2-oxopentanoate => (R)-2,3-Dihydroxy-3-methylpentanoate. (R)-2,3-Dihydroxy-3-methylpentanoate + NADP+ <=> (R)-3-Hydroxy-3-methyl-2-oxopentanoate + NADPH + H+ (R05068, EC 1.1.1.86). Catalysed by ketol-acid reductoisomerase: A458_04400.
(9) (R)-2,3-Dihydroxy-3-methylpentanoate => (S)-3-Methyl-2-oxopentanoic acid. (R)-2,3-Dihydroxy-3-methylpentanoate <=> (S)-3-Methyl-2-oxopentanoic acid + H2O (R05070, EC 4.2.1.9). Catalysed by dihydroxy-acid dehydratase: A458_01240.
(10) (S)-3-Methyl-2-oxopentanoic acid <=> L-Isoleucine. L-Isoleucine + 2-Oxoglutarate <=> (S)-3-Methyl-2-oxopentanoic acid + L-Glutamate (R02199, EC 2.6.1.42). Catalysed by branched-chain amino acid aminotransferase: A458_02210.

Citrate cycle, first carbon oxidation, oxaloacetate => 2-oxoglutarate (module M00010, complete in this genome):
(1) Oxaloacetate + Acetyl-CoA => Citrate. Citrate + CoA <=> Acetyl-CoA + H2O + Oxaloacetate (R00351, EC 2.3.3.1, 2.3.3.5). Catalysed by citrate synthase: gltA (A458_11495); 2-methylcitrate synthase: A458_10625.
(2) Citrate => Isocitrate. Citrate <=> cis-Aconitate + H2O (R01325, EC 4.2.1.3). Catalysed by aconitate hydratase: A458_11605; aconitate hydratase 2 / 2-methylisocitrate dehydratase: A458_10570. Then: Isocitrate <=> cis-Aconitate + H2O (R01900, EC 4.2.1.3). Catalysed by aconitate hydratase: A458_11605; aconitate hydratase 2 / 2-methylisocitrate dehydratase: A458_10570. Alternatively: Citrate <=> Isocitrate (R01324, EC 4.2.1.3). Catalysed by aconitate hydratase: A458_11605; aconitate hydratase 2 / 2-methylisocitrate dehydratase: A458_10570.
(3) Isocitrate => 2-Oxoglutarate. Isocitrate + NADP+ <=> Oxalosuccinate + NADPH + H+ (R01899, EC 1.1.1.42). Catalysed by isocitrate dehydrogenase: A458_09275, A458_09280. Then: Oxalosuccinate <=> 2-Oxoglutarate + CO2 (R00268, EC 1.1.1.42). Catalysed by isocitrate dehydrogenase: A458_09275, A458_09280. Alternatively: Isocitrate + NADP+ <=> 2-Oxoglutarate + CO2 + NADPH + H+ (R00267, EC 1.1.1.42). Catalysed by isocitrate dehydrogenase: A458_09275, A458_09280.

Ornithine biosynthesis, glutamate => ornithine (module M00028, complete in this genome):
(1) L-Glutamate => N-Acetyl-L-glutamate. Acetyl-CoA + L-Glutamate <=> CoA + N-Acetyl-L-glutamate (R00259, EC 2.3.1.1). Catalysed by glutamate N-acetyltransferase / amino-acid N-acetyltransferase: argJ (A458_04840); amino-acid N-acetyltransferase: A458_20060.
(2) N-Acetyl-L-glutamate => N-Acetyl-L-glutamate 5-phosphate. ATP + N-Acetyl-L-glutamate <=> ADP + N-Acetyl-L-glutamate 5-phosphate (R02649, EC 2.7.2.8). Catalysed by acetylglutamate kinase: A458_19050.
(3) N-Acetyl-L-glutamate 5-phosphate => N-Acetyl-L-glutamate 5-semialdehyde. N-Acetyl-L-glutamate 5-semialdehyde + Orthophosphate + NADP+ <=> N-Acetyl-L-glutamate 5-phosphate + NADPH + H+ (R03443, EC 1.2.1.38). Catalysed by N-acetyl-gamma-glutamyl-phosphate reductase: argC (A458_18210).
(4) N-Acetyl-L-glutamate 5-semialdehyde => N-Acetylornithine. N-Acetylornithine + 2-Oxoglutarate <=> N-Acetyl-L-glutamate 5-semialdehyde + L-Glutamate (R02283, EC 2.6.1.11). Catalysed by acetylornithine/N-succinyldiaminopimelate aminotransferase: A458_20195.
(5) N-Acetylornithine => L-Ornithine. N-Acetylornithine + H2O <=> Acetate + L-Ornithine (R00669, EC 3.5.1.16). Catalysed by acetylornithine deacetylase: A458_20065. Alternatively: N-Acetylornithine + L-Glutamate <=> L-Ornithine + N-Acetyl-L-glutamate (R02282, EC 2.3.1.35). Catalysed by glutamate N-acetyltransferase / amino-acid N-acetyltransferase: argJ.

Leucine biosynthesis, 2-oxoisovalerate => 2-oxoisocaproate (module M00432, complete in this genome):
(1) 3-Methyl-2-oxobutanoic acid + Acetyl-CoA => alpha-Isopropylmalate. alpha-Isopropylmalate + CoA <=> Acetyl-CoA + 3-Methyl-2-oxobutanoic acid + H2O (R01213, EC 2.3.3.13). Catalysed by 2-isopropylmalate synthase: A458_04465, A458_05555.
(2) alpha-Isopropylmalate => (2R,3S)-3-Isopropylmalate. alpha-Isopropylmalate <=> 2-Isopropylmaleate + H2O (R03968, EC 4.2.1.33). Catalysed by 3-isopropylmalate/(R)-2-methylmalate dehydratase large subunit: A458_11915; 3-isopropylmalate/(R)-2-methylmalate dehydratase small subunit: A458_11910. Then: (2R,3S)-3-Isopropylmalate <=> 2-Isopropylmaleate + H2O (R04001, EC 4.2.1.33). Catalysed by 3-isopropylmalate/(R)-2-methylmalate dehydratase large subunit: A458_11915; 3-isopropylmalate/(R)-2-methylmalate dehydratase small subunit: A458_11910.
(3) (2R,3S)-3-Isopropylmalate => 4-Methyl-2-oxopentanoate. (2R,3S)-3-Isopropylmalate + NAD+ <=> (2S)-2-Isopropyl-3-oxosuccinate + NADH + H+ (R04426, EC 1.1.1.85). Catalysed by 3-isopropylmalate dehydrogenase: A458_11905. Then: 4-Methyl-2-oxopentanoate + CO2 <=> (2S)-2-Isopropyl-3-oxosuccinate (R01652). Non-enzymatic.

Ectoine biosynthesis, aspartate => ectoine (module M00033, complete in this genome):
(1) L-Aspartate => 4-Phospho-L-aspartate. ATP + L-Aspartate <=> ADP + 4-Phospho-L-aspartate (R00480, EC 2.7.2.4). Catalysed by aspartate kinase: A458_07305, A458_20395.
(2) 4-Phospho-L-aspartate => L-Aspartate 4-semialdehyde. L-Aspartate 4-semialdehyde + Orthophosphate + NADP+ <=> 4-Phospho-L-aspartate + NADPH + H+ (R02291, EC 1.2.1.11). Catalysed by aspartate-semialdehyde dehydrogenase: A458_11900.
(3) L-Aspartate 4-semialdehyde => L-2,4-Diaminobutanoate. L-Glutamate + L-Aspartate 4-semialdehyde <=> 2-Oxoglutarate + L-2,4-Diaminobutanoate (R06977, EC 2.6.1.76). Catalysed by diaminobutyrate-2-oxoglutarate transaminase: A458_20380.
(4) L-2,4-Diaminobutanoate => N(gamma)-Acetyldiaminobutyrate. L-2,4-Diaminobutanoate + Acetyl-CoA <=> N(gamma)-Acetyldiaminobutyrate + CoA (R06978, EC 2.3.1.178). Catalysed by L-2,4-diaminobutyric acid acetyltransferase: A458_20375.
(5) N(gamma)-Acetyldiaminobutyrate => Ectoine. N(gamma)-Acetyldiaminobutyrate <=> H2O + Ectoine (R06979, EC 4.2.1.108). Catalysed by L-ectoine synthase: ectC (A458_20385).

Isoleucine biosynthesis, pyruvate => 2-oxobutanoate (module M00535, partly present):
(1) Pyruvate => (R)-2-Methylmalate. Reaction R07399. No gene is listed for this step.
(2) (R)-2-Methylmalate => 2-Methylmaleate. (R)-2-Methylmalate <=> 2-Methylmaleate + H2O (R03896, EC 4.2.1.35). Catalysed by 3-isopropylmalate/(R)-2-methylmalate dehydratase large subunit: A458_11915; 3-isopropylmalate/(R)-2-methylmalate dehydratase small subunit: A458_11910.
(3) 2-Methylmaleate => D-erythro-3-Methylmalate. 2-Methylmaleate + H2O <=> D-erythro-3-Methylmalate (R03898, EC 4.2.1.35). Catalysed by 3-isopropylmalate/(R)-2-methylmalate dehydratase large subunit: A458_11915; 3-isopropylmalate/(R)-2-methylmalate dehydratase small subunit: A458_11910.
(4) D-erythro-3-Methylmalate => 2-Oxobutanoate. 2-Oxobutanoate + CO2 + NADH + H+ <=> D-erythro-3-Methylmalate + NAD+ (R00994, EC 1.1.1.85). Catalysed by 3-isopropylmalate dehydrogenase: A458_11905.

Further reactions:
2-Oxoglutarate <=> L-Glutamate. L-Alanine + 2-Oxoglutarate <=> Pyruvate + L-Glutamate (R00258, EC 2.6.1.2). Catalysed by alanine-synthesizing transaminase: A458_13455.
Links 2-Oxoglutarate + L-Phenylalanine and L-Glutamate + Phenylpyruvate. L-Phenylalanine + 2-Oxoglutarate <=> Phenylpyruvate + L-Glutamate (R00694, EC 2.6.1.1). Catalysed by aspartate aminotransferase: A458_03630.
Links 2-Oxoglutarate + L-Tyrosine and L-Glutamate + 3-(4-Hydroxyphenyl)pyruvate. L-Tyrosine + 2-Oxoglutarate <=> 3-(4-Hydroxyphenyl)pyruvate + L-Glutamate (R00734, EC 2.6.1.1). Catalysed by aspartate aminotransferase: A458_03630.
2-Oxoglutarate => Succinyl-CoA. 2-Oxoglutarate + CoA + NAD+ <=> Succinyl-CoA + CO2 + NADH + H+ (R08549, EC 1.2.1.105). Catalysed by 2-oxoglutarate dehydrogenase E1 component: sucA (A458_11470); dihydrolipoyl dehydrogenase: A458_11460; 2-oxoglutarate dehydrogenase E2 component (dihydrolipoamide succinyltransferase): A458_11465.
2-Oxoadipate => Glutaryl-CoA. 2-Oxoadipate + CoA + NAD+ <=> Glutaryl-CoA + CO2 + NADH + H+ (R01933, EC 1.2.1.-). Catalysed by dihydrolipoyl dehydrogenase: A458_11460; 2-oxoglutarate dehydrogenase E2 component (dihydrolipoamide succinyltransferase): A458_11465.
2-Oxoadipate <=> L-2-Aminoadipate. L-2-Aminoadipate + 2-Oxoglutarate <=> 2-Oxoadipate + L-Glutamate (R01939, EC 2.6.1.39). Catalysed by 2-aminoadipate transaminase: A458_12375.
Pyruvate => Acetyl-CoA. Pyruvate + CoA + NAD+ <=> Acetyl-CoA + CO2 + NADH + H+ (R00209, EC 1.2.1.104). Catalysed by pyruvate dehydrogenase E1 component: aceE (A458_02200); dihydrolipoyl dehydrogenase: A458_11460; pyruvate dehydrogenase E2 component (dihydrolipoyllysine-residue acetyltransferase): aceF (A458_02195).
3-Methyl-2-oxobutanoic acid => 2-Methylpropanoyl-CoA. 3-Methyl-2-oxobutanoic acid + CoA + NAD+ <=> 2-Methylpropanoyl-CoA + CO2 + NADH + H+ (R01210, EC 1.2.1.25). Catalysed by dihydrolipoyl dehydrogenase: A458_11460.
2-Oxobutanoate <=> (S)-2-Aminobutanoate. (S)-2-Aminobutanoate + 2-Oxoglutarate <=> 2-Oxobutanoate + L-Glutamate (R10991, EC 2.6.1.42). Catalysed by branched-chain amino acid aminotransferase: A458_02210.
(S)-3-Methyl-2-oxopentanoic acid => (S)-2-Methylbutanoyl-CoA. (S)-3-Methyl-2-oxopentanoic acid + CoA + NAD+ <=> (S)-2-Methylbutanoyl-CoA + CO2 + NADH + H+ (R03171, EC 1.2.1.25). Catalysed by dihydrolipoyl dehydrogenase: A458_11460.
Oxaloacetate <=> L-Aspartate. L-Aspartate + 2-Oxoglutarate <=> Oxaloacetate + L-Glutamate (R00355, EC 2.6.1.1). Catalysed by aspartate aminotransferase: A458_03630.
alpha-Isopropylmalate => (2R,3S)-3-Isopropylmalate. (2R,3S)-3-Isopropylmalate <=> alpha-Isopropylmalate (R10170, EC 4.2.1.33). Catalysed by 3-isopropylmalate/(R)-2-methylmalate dehydratase large subunit: A458_11915; 3-isopropylmalate/(R)-2-methylmalate dehydratase small subunit: A458_11910.
(2R,3S)-3-Isopropylmalate => 4-Methyl-2-oxopentanoate. (2R,3S)-3-Isopropylmalate + NAD+ <=> 4-Methyl-2-oxopentanoate + CO2 + NADH + H+ (R10052, EC 1.1.1.85). Catalysed by 3-isopropylmalate dehydrogenase: A458_11905.
4-Methyl-2-oxopentanoate <=> L-Leucine. L-Leucine + 2-Oxoglutarate <=> 4-Methyl-2-oxopentanoate + L-Glutamate (R01090, EC 2.6.1.42). Catalysed by branched-chain amino acid aminotransferase: A458_02210.
4-Methyl-2-oxopentanoate => 3-Methylbutanoyl-CoA. 4-Methyl-2-oxopentanoate + CoA + NAD+ <=> 3-Methylbutanoyl-CoA + CO2 + NADH + H+ (R01651, EC 1.2.1.25). Catalysed by dihydrolipoyl dehydrogenase: A458_11460.
L-Alanine <=> Pyruvate. L-Alanine + Glyoxylate <=> Pyruvate + Glycine (R00369, EC 2.6.1.-). Catalysed by 2-aminoadipate transaminase: A458_12375.
2-(2'-Methylthio)ethylmalic acid <=> 3-(2'-Methylthio)ethylmalic acid (R08620, EC 4.2.1.170). Catalysed by 3-isopropylmalate/(R)-2-methylmalate dehydratase large subunit: A458_11915.
Links 2-Oxo-5-methylthiopentanoic acid and Homomethionine. 2-Oxo-5-methylthiopentanoic acid + L-Amino acid <=> Homomethionine + 2-Oxo acid (R08622, EC 2.6.1.-). Catalysed by branched-chain amino acid aminotransferase: A458_02210.
2-(3'-Methylthio)propylmalic acid <=> 3-(3'-Methylthio)propylmalic acid (R08624, EC 4.2.1.170). Catalysed by 3-isopropylmalate/(R)-2-methylmalate dehydratase large subunit: A458_11915.
Links 2-Oxo-6-methylthiohexanoic acid and Dihomomethionine. 2-Oxo-6-methylthiohexanoic acid + L-Amino acid <=> Dihomomethionine + 2-Oxo acid (R08626, EC 2.6.1.-). Catalysed by branched-chain amino acid aminotransferase: A458_02210.
2-(4'-Methylthio)butylmalic acid <=> 3-(4'-Methylthio)butylmalic acid (R08628, EC 4.2.1.170). Catalysed by 3-isopropylmalate/(R)-2-methylmalate dehydratase large subunit: A458_11915.
2-(5'-Methylthio)pentylmalic acid <=> 3-(5'-Methylthio)pentylmalic acid (R08634, EC 4.2.1.170). Catalysed by 3-isopropylmalate/(R)-2-methylmalate dehydratase large subunit: A458_11915.
2-(6'-Methylthio)hexylmalic acid <=> 3-(6'-Methylthio)hexylmalic acid (R08641, EC 4.2.1.170). Catalysed by 3-isopropylmalate/(R)-2-methylmalate dehydratase large subunit: A458_11915.
2-(7'-Methylthio)heptylmalic acid <=> 3-(7'-Methylthio)heptylmalic acid (R08645, EC 4.2.1.170). Catalysed by 3-isopropylmalate/(R)-2-methylmalate dehydratase large subunit: A458_11915.

Modules complete in this genome:
Valine/isoleucine biosynthesis, pyruvate => valine / 2-oxobutanoate => isoleucine (M00019)
Ornithine biosynthesis, glutamate => ornithine (M00028)
Ectoine biosynthesis, aspartate => ectoine (M00033)
Citrate cycle, first carbon oxidation, oxaloacetate => 2-oxoglutarate (M00010)
Citrate cycle, second carbon oxidation, 2-oxoglutarate => oxaloacetate (M00011)
Leucine biosynthesis, 2-oxoisovalerate => 2-oxoisocaproate (M00432)
Pyruvate oxidation, pyruvate => acetyl-CoA (M00307)

Related pathways:
Citrate cycle (TCA cycle); Arginine biosynthesis; Alanine, aspartate and glutamate metabolism; Glycine, serine and threonine metabolism; Cysteine and methionine metabolism; Valine, leucine and isoleucine biosynthesis; Lysine biosynthesis; Lysine degradation; Pyruvate metabolism; Propanoate metabolism; Methane metabolism
